1579.0 (lanl/friendlyNets): Fatty acid elongation
Organism: Lactobacillus acidophilus
6 reactions and 1 gene.
The model file names no subsystems; reactions are grouped by the subsystem or pathway that their identifiers have in BiGG, VMH, KEGG or MetaCyc, so a group may be only a fragment of its pathway.

reaction | equation | compartment | EC | gene rule | PMID
rxn03248_c0: Hexanoyl-CoA:acetyl-CoA C-acyltransferase | Hexanoyl-CoA + Acetyl-CoA <-> 3-Oxooctanoyl-CoA + CoA | cytosol | 2.3.1.16 | SO785_RS05500 | -
rxn02680_c0: Octanoyl-CoA:acetyl-CoA C-acyltransferase | Octanoyl-CoA + Acetyl-CoA <-> 3-Oxodecanoyl-CoA + CoA | cytosol | 2.3.1.16 | SO785_RS05500 or SO785_RS05500 | -
rxn02804_c0: myristoyl-CoA:acetylCoA C-myristoyltransferase | Myristoyl-CoA + Acetyl-CoA <-> 3-Oxopalmitoyl-CoA + CoA | cytosol | 2.3.1.155, 2.3.1.16 | SO785_RS05500 | -
rxn03243_c0: Decanoyl-CoA:acetyl-CoA C-acyltransferase | Decanoyl-CoA + Acetyl-CoA <-> 3-Oxododecanoyl-CoA + CoA | cytosol | 2.3.1.16 | SO785_RS05500 or SO785_RS05500 | -
rxn00874_c0: butanoyl-CoA:acetyl-CoA C-butanoyltransferase | Butyryl-CoA + Acetyl-CoA <-> 3-Oxohexanoyl-CoA + CoA | cytosol | 2.3.1.16, 2.3.1.9 | SO785_RS05500 or SO785_RS05500 | -
rxn06510_c0: Lauroyl-CoA:acetyl-CoA C-acyltransferase | Lauroyl-CoA + Acetyl-CoA <-> 3-Oxotetradecanoyl-CoA + CoA | cytosol | 2.3.1.16 | SO785_RS05500 or SO785_RS05500 | -